MetaCyc:assimilatory sulfate reduction IV in Arabidopsis thaliana
Subsystem of Model Exported from COBRA Toolbox (emilpaulitz/PCM), a genome-scale metabolic model of Arabidopsis thaliana. It holds 3 reactions and 9 genes.

reaction | equation | compartment | EC | gene rule | PMID
ATPSL_h: ATP sulfurylase | Adenosine 5-triphosphate + Sulfate + H+, proton → Diphosphate, Pyrophosphate + Adenosine 5-phosphosulfate | chloroplast | 2.7.7.4 | LOC101256557 or LOC101259979 or lcl_NC_015440.3_prot_XP_004234019.3_40 or lcl_NC_015440.3_prot_XP_004234020.1_41 or lcl_NC_015446.3_prot_XP_004247614.1_2034 | -
R00509: ATP:adenylylsulfate 3'-phosphotransferase | Adenosine 5-triphosphate + 3 H+, proton + Adenosine 5-phosphosulfate → Adenosine 5-diphosphate + 3'-Phosphoadenylyl sulfate | chloroplast | 2.7.1.25 | APK or APK4 or AKN2 | -
SO3R_h: SO3 reductase | 7 H+, proton + Sulfite + 6 Reduced ferredoxin → 3 H2O, water + 6 Oxidized ferredoxin + Hydrosulfide | chloroplast | 1.8.7.1 | LOC101055609 | -

Genes: LOC101256557, LOC101259979, lcl_NC_015440.3_prot_XP_004234019.3_40, lcl_NC_015440.3_prot_XP_004234020.1_41, lcl_NC_015446.3_prot_XP_004247614.1_2034, LOC101055609, APK, APK4, AKN2